Glycine, serine and threonine metabolism in Bacteroides sp. 3_1_13
Subsystem of 457389.0 (lanl/friendlyNets), a genome-scale metabolic model of Bacteroides sp. 3_1_13. It holds 23 reactions and 25 genes.
The model file names no subsystems; reactions are grouped by the subsystem or pathway that their identifiers have in BiGG, VMH, KEGG or MetaCyc, so a group may be only a fragment of its pathway.

1. ATP:L-aspartate 4-phosphotransferase, EC 2.7.2.4
   ATP + L-Aspartate <=> 4-Phospho-L-aspartate + ADP  (cytosol)
   Genes: WP_049701167.1 or WP_049703553.1 or WP_004313659.1

2. L-Aspartate-4-semialdehyde:NADP+ oxidoreductase (phosphorylating), EC 1.2.1.11
   NADPH + H+ + 4-Phospho-L-aspartate => NADP + Phosphate + L-Aspartate4-semialdehyde  (cytosol)
   Genes: WP_008642977.1

3. L-Homoserine:NAD+ oxidoreductase, EC 1.1.1.3
   L-Homoserine + NAD <=> NADH + H+ + L-Aspartate4-semialdehyde  (cytosol)
   Genes: WP_049703553.1

4. L-Homoserine:NADP+ oxidoreductase, EC 1.1.1.3
   NADP + L-Homoserine <=> NADPH + H+ + L-Aspartate4-semialdehyde  (cytosol)
   Genes: WP_049703553.1

5. ATP:(R)-glycerate 3-phosphotransferase, EC 2.7.1.31
   Glycerate + ATP => 3-Phosphoglycerate + ADP + H+  (cytosol)
   Genes: WP_049701390.1 or WP_049701289.1

6. 3-Phospho-D-glycerate:NAD+ 2-oxidoreductase, EC 1.1.1.95
   NAD + 3-Phosphoglycerate <=> 3-Phosphonooxypyruvate + NADH + H+  (cytosol)
   Genes: WP_008022136.1 or WP_049702955.1

7. 3-Phosphoserine:2-oxoglutarate aminotransferase, EC 2.6.1.52
   2-Oxoglutarate + phosphoserine <=> L-Glutamate + 3-Phosphonooxypyruvate  (cytosol)
   Genes: WP_008022134.1

8. D-Glycerate:NADP+ 2-oxidoreductase, EC 1.1.1.79, 1.1.1.81
   NADP + Glycerate <=> Hydroxypyruvate + NADPH + H+  (cytosol)
   Genes: WP_049701554.1

9. D-Glycerate:NAD+ 2-oxidoreductase, EC 1.1.1.26, 1.1.1.29, 1.1.1.81
   NAD + Glycerate <=> NADH + H+ + Hydroxypyruvate  (cytosol)
   Genes: WP_049701554.1

10. O-phospho-L-serine phosphohydrolase, EC 3.1.3.3
   phosphoserine + H2O => Phosphate + L-Serine  (cytosol)
   Genes: WP_008017556.1

11. L-serine ammonia-lyase, EC 4.2.1.13, 4.3.1.17, 4.3.1.19
   L-Serine => Pyruvate + NH3  (cytosol)
   Genes: (WP_083444123.1 or WP_008643104.1) and (WP_083444123.1 or WP_008643104.1)

12. 5,10-Methylenetetrahydrofolate:glycine hydroxymethyltransferase, EC 2.1.2.1
   H2O + Glycine + 5-10-Methylenetetrahydrofolate <=> Tetrahydrofolate + L-Serine  (cytosol)
   Genes: WP_004303451.1

13. L-serine hydro-lyase [adding 1-C-(indol-3-yl)glycerol 3-phosphate; L-tryptophan and glyceraldehyde-3-phosphate-forming], EC 4.2.1.20
   L-Serine + Indoleglycerol phosphate => H2O + L-Tryptophan + Glyceraldehyde3-phosphate  (cytosol)
   Genes: WP_007752215.1 and WP_004316614.1

14. S-aminomethyldihydrolipoylprotein:(6S)-tetrahydrofolate aminomethyltransferase (ammonia-forming), EC 2.1.2.10
   Tetrahydrofolate + S-Aminomethyldihydrolipoylprotein => NH3 + 5-10-Methylenetetrahydrofolate + Dihydrolipolprotein  (cytosol)
   Genes: WP_049701191.1 and WP_049703187.1

15. dihydrolipoylprotein:NAD+ oxidoreductase, EC 1.8.1.4
   Dihydrolipolprotein + NAD <=> Lipoylprotein + NADH + H+  (cytosol)
   Genes: WP_049701487.1

16. glycine:lipoylprotein oxidoreductase (decarboxylating and acceptor-aminomethylating), EC 1.4.4.2
   Glycine + H+ + Lipoylprotein => S-Aminomethyldihydrolipoylprotein + CO2  (cytosol)
   Genes: WP_049702942.1

17. O-phospho-L-homoserine phosphate-lyase (adding water;L-threonine-forming), EC 4.2.3.1, 4.2.99.2
   O-Phospho-L-homoserine + H2O => Phosphate + L-Threonine  (cytosol)
   Genes: WP_049703555.1

18. L-Threonine:NAD+ oxidoreductase, EC 1.1.1.103
   NAD + L-Threonine <=> L-2-Amino-acetoacetate + NADH + H+  (cytosol)
   Genes: WP_049702513.1

19. L-threonine acetaldehyde-lyase (glycine-forming), EC 4.1.2.5
   L-Threonine <=> Glycine + Acetaldehyde  (cytosol)
   Genes: WP_049703448.1

20. L-Allothreonine acetaldehyde-lyase, EC 4.1.2.48, 4.1.2.49, 4.1.2.5
   L-Allothreonine <=> Glycine + Acetaldehyde  (cytosol)
   Genes: WP_049703448.1

21. Acetyl-CoA:glycine C-acetyltransferase, EC 2.3.1.29
   Acetyl-CoA + Glycine => CoA + L-2-Amino-acetoacetate  (cytosol)
   Genes: WP_049702512.1

22. Succinyl-CoA:glycine C-succinyl-transferase(decarboxylating), EC 2.3.1.37
   Glycine + H+ + Succinyl-CoA => CoA + CO2 + 5-Aminolevulinate  (cytosol)

23. choline dehydrogenase, EC 1.1.1.1
   NAD + Choline <=> Betaine aldehyde + NADH + H+  (cytosol)
   Genes: WP_008016966.1

Genes: WP_083444123.1, WP_008643104.1, WP_049701487.1, WP_049701167.1, WP_049703553.1, WP_004313659.1, WP_049701390.1, WP_049701289.1, WP_004303451.1, WP_008642977.1, WP_049701554.1, WP_008017556.1, WP_049703555.1, WP_049702942.1, WP_008022136.1, WP_049702955.1, WP_049701191.1, WP_049703187.1, WP_049702513.1, WP_049703448.1, WP_008016966.1, WP_007752215.1, WP_004316614.1, WP_049702512.1, WP_008022134.1